One subsystem of 1101 (emmaatlls/git_repository_emma), a genome-scale metabolic model of an organism or community that the file does not name: 6 reactions and 6 genes.
The model file names no subsystems; reactions are grouped by the subsystem or pathway that their identifiers have in BiGG, VMH, KEGG or MetaCyc, so a group may be only a fragment of its pathway.

- 3-(4-Hydroxyphenyl)pyruvate + O2 => CO2 + Homogentisate in the cytosol. 4 Hydroxyphenylpyruvateoxygen oxidoreductase (EC 1.13.11.27), encoded by HAOEBK_04698. Rhea 16189, 16190; KEGG R02521; MetaNetX MNXR94843.
- Homogentisate + O2 => 4 Maleylacetoacetate + H+ in the cytosol. Homogentisateoxygen 1 2 oxidoreductase  decyclizing (EC 1.13.11.5), encoded by HAOEBK_00911. Rhea 15449, 15450; KEGG R02519; MetaNetX MNXR100628.
- 4 Maleylacetoacetate => 4 Fumarylacetoacetate in the cytosol. Maleylacetoacetate isomerase (EC 5.2.1.2), encoded by HAOEBK_00908 or HAOEBK_03635. Rhea 14817, 14818; KEGG R03181; MetaNetX MNXR101325.
- 4 Fumarylacetoacetate + H2O => Acetoacetate + Fumarate + H+ in the cytosol. Fumarylacetoacetase (EC 3.7.1.2), no gene assigned. Rhea 10244, 10245; KEGG R01364; MetaNetX MNXR99706.
- 2-Hydroxyhepta-2-4-dienedioate <=> 2-Oxohept-3-ene-1,7-dioate in the cytosol. 2-hydroxyhepta-2,4-diene-1,7-dioate isomerase, encoded by HAOEBK_04987. MetaNetX MNXR143163.
- 2-Oxohept-3-ene-1,7-dioate + H2O => 2,4-Dihydroxyhept-2-enedioate in the cytosol. 2-oxo-hept-3-ene-1,7-dioate hydratase (EC 4.2.1.-), encoded by HAOEBK_05319. KEGG R04132; MetaNetX MNXR143260.

Genes: HAOEBK_04698, HAOEBK_00911, HAOEBK_04987, HAOEBK_00908, HAOEBK_03635, HAOEBK_05319

Subsystem: Tyrosine metabolism